Organism: Bacteroides massiliensis
Category: Metabolite Pathway / Metabolic
Propagated by homology from SMP0000785

Description
Biotin (vitamin H or vitamin B7) is the essential cofactor of biotin-dependent carboxylases, such as pyruvate carboxylase and acetyl-CoA carboxylase. In E. coli and many organisms, pimelate thioester is derived from malonyl-ACP. The pathway starts with a malonyl-[acp] interacting with S-adenosylmethionine through a biotin synthesis protein BioC resulting in an S-adenosylhomocysteine and a malonyl-[acp] methyl ester. The latter compound is then involved in the synthesis of a 3-ketoglutaryl-[acp] methyl ester through a 3-oxoacyl-[acyl-carrier-protein] synthase. The compound 3-ketoglutaryl-[acp] methyl ester is reduced by a NADPH-mediated 3-oxoacyl-[acyl-carrier-protein] reductase resulting in a 3R-hydroxyglutaryl-[acp] methyl ester. It is then dehydrated through a (3R)-hydroxymyristoyl-[acp] dehydratase producing an enoylglutaryl-[acp] methyl ester. enoylglutaryl-[acp] methyl ester is then reduced through an NADPH mediated enoyl-acp-reductase [NADH] resulting in a glutaryl-[acp] methyl ester. Continuing, glutaryl-[acp] methyl ester interacts with a malonyl-[acp] through a 3-oxoacyl-[acp] synthase 2 resulting in a 3-ketopimeloyl [acp] methyl ester then is further reduced through an NADPH 3-oxoacyl [acp] reductase producing a 3-hydroxypimeloyl-[acp] methyl ester and then dehydrated by (3R)-hydroxymyristoyl-[acp] dehydratase to produce an enoylpimeloyl-[acp] methyl ester. The product is then reduced by an NADPH-dependent enoyl-[acp]reductase resulting in a pimeloyl-[acp] methyl ester. Reacting with water through a carboxylesterase, pimeloyl-[acp] methyl ester is converted into a pimeloyl-[acp] and a methanol. The pimeloyl-acp reacts with L-alanine through an 8-amino-7-oxononanoate synthase resulting in 8-amino-7-oxononanoate which in turn reacts with S-adenosylmethionine through a 7,8-diaminonanoate transaminase resulting in an S-adenosyl-4-methylthio-2-oxobutanoate and 7,8-diaminononanoate. The latter compound is then dephosphorylated through a dethiobiotin synthetase resulting in a dethiobiotin. This compound interacts with a sulfurated[sulfur carrier), a hydrogen ion, and an S-adenosylmethionine through a biotin synthase to produce biotin and releasing L-methionine and a 5-deoxyadenosine. Finally, biotin is then metabolized by a bifunctional protein resulting in pyrophosphate and biotinyl-5-AMP which in turn reacts with the same protein (bifunctional protein birA resulting in a biotin carboxyl carrying protein. This product then enters fatty acid biosynthesis.

Pathway: Biotin Metabolism (SMP0379940)